One subsystem of Stanieria-Cyanosphaera (paromita98/RECONSTRUCTION-OF-GENOME-SCALE-METABOLIC-MODEL), a genome-scale metabolic model of Stanieria cyanosphaera: 19 reactions and 1 gene.

1. Adenosine ribohydrolase, EC 3.2.2.1
   H2O + Adenosine -> Adenine + D-Ribose  (cytosol)
   Genes: NC_019748_1_3465368_3464475

2. Xanthosine ribohydrolase, EC 3.2.2.1
   H2O + Xanthosine <-> D-Ribose + XAN  (cytosol)
   Genes: NC_019748_1_3465368_3464475

3. N-D-ribosylpurine ribohydrolase, EC 3.2.2.1
   H2O + Nebularine <-> D-Ribose + Purine  (cytosol)
   Genes: NC_019748_1_3465368_3464475

4. N-D-ribosylpurine ribohydrolase, EC 3.2.2.1
   H2O + Nebularine <-> Purine + beta-D-Ribofuranose  (cytosol)
   Genes: NC_019748_1_3465368_3464475

5. Adenosine ribohydrolase, EC 3.2.2.1
   H2O + Adenosine <-> Adenine + beta-D-Ribofuranose  (cytosol)
   Genes: NC_019748_1_3465368_3464475

6. AMP:diphosphate phospho-D-ribosyltransferase, EC 2.4.2.7
   PRPP + Adenine -> PPi + H+ + AMP  (cytosol)

7. Guanosine ribohydrolase, EC 3.2.2.1
   H2O + Guanosine <-> Guanine + beta-D-Ribofuranose  (cytosol)
   Genes: NC_019748_1_3465368_3464475

8. GMP:diphosphate 5-phospho-alpha-D-ribosyltransferase, EC 2.4.2.7
   PRPP + Guanine -> PPi + H+ + GMP  (cytosol)

9. Inosine ribohydrolase, EC 3.2.2.1
   H2O + Inosine <-> HYXN + beta-D-Ribofuranose  (cytosol)
   Genes: NC_019748_1_3465368_3464475

10. IMP:diphosphate phospho-D-ribosyltransferase, EC 2.4.2.8
   PRPP + HYXN -> PPi + H+ + IMP  (cytosol)

11. Xanthosine ribohydrolase, EC 3.2.2.1
   H2O + Xanthosine <-> XAN + beta-D-Ribofuranose  (cytosol)
   Genes: NC_019748_1_3465368_3464475

12. XMP:pyrophosphate phosphoribosyltransferase, EC 2.4.2.8
   PRPP + XAN -> PPi + H+ + XMP  (cytosol)

13. N-Ribosylnicotinamide ribohydrolase, EC 3.2.2.1
   H2O + N-Ribosylnicotinamide -> H+ + D-Ribose + Nicotinamide  (cytosol)
   Genes: NC_019748_1_3465368_3464475

14. Guanosine ribohydrolase, EC 3.2.2.1
   H2O + Guanosine -> D-Ribose + Guanine  (cytosol)
   Genes: NC_019748_1_3465368_3464475

15. Inosine ribohydrolase, EC 3.2.2.1
   H2O + Inosine -> D-Ribose + HYXN  (cytosol)
   Genes: NC_019748_1_3465368_3464475

16. 6-thioinosine 5'-monophosphate:diphosphate phospho-D-ribosyltransferase, EC 2.4.2.8
   PRPP + Mercaptopurine <-> PPi + 6-Thioinosine 5'-monophosphate  (cytosol)

17. 6-methylthiopurine 5'-monophosphate ribonucleotide:diphosphate phospho-D-ribosyltransferase, EC 2.4.2.8
   PRPP + 6-Methylmercaptopurine -> PPi + 6-Methylthioinosine-5'-monophosphate  (cytosol)

18. 6-thioguanosine monophosphate:diphosphate phospho-D-ribosyltransferase, EC 2.4.2.8
   PRPP + Thioguanine <-> PPi + 6-Thioguanosine monophosphate  (cytosol)

19. N-ribosylnicotinamide ribohydrolase, EC 3.2.2.1
   H2O + N-Ribosylnicotinamide -> H+ + Nicotinamide + beta-D-Ribofuranose  (cytosol)
   Genes: NC_019748_1_3465368_3464475

Subsystem: guanine and guanosine salvage II